Organism: Homo sapiens
Category: Metabolite Pathway / Metabolic

Summary:
A triglyceride (TG, triacylglycerol, TAG, or triacylglyceride) is an ester derived from glycerol and three fatty acids. Triglycerides are the main constituents of body fat in humans and other animals, as well as vegetable fat. They are also present in the blood to enable the bidirectional transference of adipose fat and blood glucose from the liver, and are a major component of human skin oils. (Wikipedia) De novo biosynthesis of triglycerides is also known as the phosphatidic acid pathway, and it is mainly associated with the liver and adipose tissue. All membrane-localized enzymes are coloured dark green in the image. First, dihydroxyacetone phosphate (or glycerone phosphate) from glycolysis is used by the cytosolic enzyme glycerol-3-phosphate dehydrogenase [NAD(+)] to synthesize sn-glycerol 3-phosphate. Second, the mitochondrial outer membrane enzyme glycerol-3-phosphate acyltransferase esterifies an acyl-group to the sn-1 position of sn-glycerol 3-phosphate to form 1-acyl-sn-glycerol 3-phosphate (lysophosphatidic acid or LPA). The next three steps are localized to the endoplasmic reticulum membrane. The enzyme 1-acyl-sn-glycerol-3-phosphate acyltransferase converts LPA into phosphatidic acid (1,2-diacyl-sn-glycerol 3-phosphate) by esterifying an acyl-group to the sn-2 position of the glycerol backbone. Next, magnesium-dependent phosphatidate phosphatase catalyzes the conversion of phosphatidic acid into diacylglycerol. Last, the enzyme diacylglycerol O-acyltransferase synthesizes triacylglycerol from diacylglycerol and a fatty acyl-CoA.

Steps:
1. NADH + Dihydroxyacetone phosphate + Hydrogen Ion => NAD + Glycerol 3-phosphate; catalyst: Glycerol-3-phosphate dehydrogenase [NAD(+)], cytoplasmic (GPD1)
2. Eicosanoyl-CoA + Glycerol 3-phosphate => Coenzyme A + LPA(20:0/0:0); catalyst: Glycerol-3-phosphate acyltransferase 1, mitochondrial (GPAM)
3. LPA(20:0/0:0) + Isopentadecanoyl-CoA => Coenzyme A + PA(20:0/i-15:0); catalyst: 1-acyl-sn-glycerol-3-phosphate acyltransferase alpha (AGPAT1)
4. Water + PA(20:0/i-15:0) => DG(20:0/i-15:0/0:0) + Phosphate; catalyst: Phosphatidate phosphatase LPIN1 (LPIN1)
5. Heptadecanoyl-CoA + DG(20:0/i-15:0/0:0) => Coenzyme A + TG(20:0/i-15:0/17:0); catalyst: Diacylglycerol O-acyltransferase 1 (DGAT1)

Linked pathways:
Glycolysis via Dihydroxyacetone phosphate

Proteins:
Glycerol-3-phosphate acyltransferase 1, mitochondrial (GPAM, Q9HCL2); Glycerol-3-phosphate dehydrogenase [NAD(+)], cytoplasmic (GPD1, P21695); 1-acyl-sn-glycerol-3-phosphate acyltransferase alpha (AGPAT1, Q99943); Diacylglycerol O-acyltransferase 1 (DGAT1, O75907); Phosphatidate phosphatase LPIN1 (LPIN1, Q14693)

Metabolites:
Coenzyme A; DG(20:0/i-15:0/0:0); Dihydroxyacetone phosphate; Eicosanoyl-CoA; Glycerol 3-phosphate; Heptadecanoyl-CoA; Hydrogen Ion; Isopentadecanoyl-CoA; LPA(20:0/0:0); NAD; NADH; PA(20:0/i-15:0); Phosphate; TG(20:0/i-15:0/17:0); Water

References:
PMID 18238778, PMID 21873652, PMID 16214399, PMID 8944226, PMID 24549054, PMID 7772607, PMID 14702039, PMID 17974005

Pathway: De Novo Triacylglycerol Biosynthesis TG(20:0/i-15:0/17:0) (SMP0034163, PW035065)